Cardiolipin Biosynthesis CL(i-12:0/i-21:0/i-22:0/a-25:0) (SMP0054263, PW055171)

Organism: Homo sapiens
Category: Disease

Summary
Cardiolipin (CL) is an important component of the inner mitochondrial membrane where it constitutes about 20% of the total lipid composition. It is essential for the optimal function of numerous enzymes that are involved in mitochondrial energy metabolism. (Wikipedia) Cardiolipin biosynthesis occurs mainly in the mitochondria, but there also exists an alternative synthesis route for CDP-diacylglycerol that takes place in the endoplasmic reticulum. This second route may supplement this pathway. All membrane-localized enzymes are coloured dark green in the image. First, dihydroxyacetone phosphate (or glycerone phosphate) from glycolysis is used by the cytosolic enzyme glycerol-3-phosphate dehydrogenase [NAD(+)] to synthesize sn-glycerol 3-phosphate. Second, the mitochondrial outer membrane enzyme glycerol-3-phosphate acyltransferase esterifies an acyl-group to the sn-1 position of sn-glycerol 3-phosphate to form 1-acyl-sn-glycerol 3-phosphate (lysophosphatidic acid or LPA). Third, the enzyme 1-acyl-sn-glycerol-3-phosphate acyltransferase converts LPA into phosphatidic acid (PA or 1,2-diacyl-sn-glycerol 3-phosphate) by esterifying an acyl-group to the sn-2 position of the glycerol backbone. PA is then transferred to the inner mitochondrial membrane to continue cardiolipin synthesis. Fourth, magnesium-dependent phosphatidate cytidylyltransferase catalyzes the conversion of PA into CDP-diacylglycerol. Fifth, CDP-diacylglycerol--glycerol-3-phosphate 3-phosphatidyltransferase synthesizes phosphatidylglycerophosphate (PGP). Sixth, phosphatidylglycerophosphatase and protein-tyrosine phosphatase dephosphorylates PGP to form phosphatidylglycerol (PG). Last, cardiolipin synthase catalyzes the synthesis of cardiolipin by transferring a phosphatidyl group from a second CDP-diacylglycerol to PG. It requires a divalent metal cation cofactor. Newly synthesized cardiolipins undergo remodeling, a process carried out by the enzyme tafazzin. A mutated tafazzin gene disrupts this post-synthetic remodeling and causes Barth syndrome (BTHS), an X-linked human disease (PMID: 16973164). BTHS patients seem to lack acyl specificity and consequently, many potential cardiolipin species can exist (PMID: 16226238).

Proteins
Phosphatidate cytidylyltransferase 2 (CDS2, O95674); Cardiolipin synthase (CRLS1, Q9UJA2); CDP-diacylglycerol--glycerol-3-phosphate 3-phosphatidyltransferase, mitochondrial (PGS1, Q32NB8); Glycerol-3-phosphate acyltransferase 1, mitochondrial (GPAM, Q9HCL2); Glycerol-3-phosphate dehydrogenase [NAD(+)], cytoplasmic (GPD1, P21695); Phosphatidylglycerophosphatase and protein-tyrosine phosphatase 1 (PTPMT1, Q8WUK0); 1-acyl-sn-glycerol-3-phosphate acyltransferase epsilon (AGPAT5, Q9NUQ2)

Metabolites
CDP-DG(i-12:0/i-21:0); CDP-DG(i-22:0/a-25:0); CL(i-12:0/i-21:0/i-22:0/a-25:0); Coenzyme A; Cytidine monophosphate; Cytidine triphosphate; Dihydroxyacetone phosphate; Glycerol 3-phosphate; Hydrogen Ion; Isododecanoyl-CoA; Isoheneicosanoyl-CoA; LPA(i-12:0/0:0); NAD; NADH; PA(i-12:0/i-21:0); PG(i-12:0/i-21:0); PGP(i-12:0/i-21:0); Phosphate; Pyrophosphate; Water

Reactions
1. NADH + Dihydroxyacetone phosphate + Hydrogen Ion => NAD + Glycerol 3-phosphate; enzyme: Glycerol-3-phosphate dehydrogenase [NAD(+)], cytoplasmic (GPD1)
2. Isododecanoyl-CoA + Glycerol 3-phosphate => Coenzyme A + LPA(i-12:0/0:0); enzyme: Glycerol-3-phosphate acyltransferase 1, mitochondrial (GPAM)
3. LPA(i-12:0/0:0) + Isoheneicosanoyl-CoA => Coenzyme A + PA(i-12:0/i-21:0); enzyme: 1-acyl-sn-glycerol-3-phosphate acyltransferase epsilon (AGPAT5)
4. Cytidine triphosphate + PA(i-12:0/i-21:0) => CDP-DG(i-12:0/i-21:0) + Pyrophosphate; enzyme: Phosphatidate cytidylyltransferase 2 (CDS2); EC 2.7.7.41
5. CDP-DG(i-12:0/i-21:0) + Glycerol 3-phosphate => Cytidine monophosphate + PGP(i-12:0/i-21:0); enzyme: CDP-diacylglycerol--glycerol-3-phosphate 3-phosphatidyltransferase, mitochondrial (PGS1); EC 2.7.8.5
6. Water + PGP(i-12:0/i-21:0) => Phosphate + PG(i-12:0/i-21:0); enzyme: Phosphatidylglycerophosphatase and protein-tyrosine phosphatase 1 (PTPMT1)
7. PG(i-12:0/i-21:0) + CDP-DG(i-22:0/a-25:0) => Cytidine monophosphate + CL(i-12:0/i-21:0/i-22:0/a-25:0); enzyme: Cardiolipin synthase (CRLS1)

Linked pathways
Glycolysis via Dihydroxyacetone phosphate

References
PMID 16678169, PMID 21173190, PMID 22409430, PMID 18238778, PMID 16460752, PMID 24549054, PMID 7772607, PMID 14702039, PMID 17974005